iEC042_1314 (pascalaldo/bigg_models_data): genome-scale metabolic model of an organism or community that the file does not name
File iEC042_1314.xml in the GitHub repository pascalaldo/bigg_models_data.

The model has 2716 reactions, 2318 metabolites and 1313 genes. Metabolites by compartment: cytosol 1074, extracellular space 769, periplasm 475.

Subsystems (reactions, genes):
- Exchange and demand reactions: 343, 0
- Transport, Inner Membrane: 323, 237
- Transport, Outer Membrane Porin: 271, 6
- Glycerophospholipid Metabolism: 246, 24
- Cofactor and Prosthetic Group Biosynthesis: 227, 179
- Alternate Carbon Metabolism: 180, 156
- Nucleotide Salvage Pathway: 141, 78
- Cell Envelope Biosynthesis: 132, 49
- Inorganic Ion Transport and Metabolism: 120, 80
- Lipopolysaccharide Biosynthesis / Recycling: 56, 43
- Exchange: 53, 5
- Membrane Lipid Metabolism: 52, 15
- Oxidative Phosphorylation: 51, 88
- Transport, Outer Membrane: 47, 25
- Arginine and Proline Metabolism: 41, 40
- Murein Recycling: 38, 29
- Unassigned: 28, 34
- Purine and Pyrimidine Biosynthesis: 26, 22
- Transport: 24, 15
- Tyrosine, Tryptophan, and Phenylalanine Metabolism: 23, 24
- tRNA Charging: 22, 23
- Glycolysis/Gluconeogenesis: 22, 32
- Threonine and Lysine Metabolism: 19, 19
- Transport Outer Membrane Porin: 18, 4
- Valine, Leucine, and Isoleucine Metabolism: 16, 15
- Murein Biosynthesis: 15, 10
- Citric Acid Cycle: 14, 21
- Cysteine Metabolism: 14, 25
- Methionine Metabolism: 14, 13
- Glycine and Serine Metabolism: 13, 13
- Reactions with no subsystem: 12, 9
- Pentose Phosphate Pathway: 12, 12
- Pyruvate Metabolism: 11, 38
- Alanine and Aspartate Metabolism: 10, 13
- Nitrogen Metabolism: 10, 15
- Histidine Metabolism: 10, 9
- Methylglyoxal Metabolism: 9, 8
- Folate Metabolism: 9, 10
- Inner Membrane: 9, 1
- Anaplerotic Reactions: 8, 10
- Transport Inner Membrane: 6, 3
- Glutamate Metabolism: 5, 8
- Glyoxylate Metabolism: 4, 4
- Lysine Metabolism: 3, 3
- Alternate Carbon source: 3, 5
- iron metabolism: 2, 2
- penicillin breakdown: 2, 4
- Lipopolysaccharide Biosynthesis Recycling: 2, 6
- Transport Outer Membrane: 1, 5
- Histidine metabolism: 1, 0
- Translation: 1, 1
- Glutamate metabolism: 1, 2
- Tryptophan metabolism: 1, 1
- Benzoate degradation: 1, 1
- siderophore biosynthesis: 1, 1
- purine metabolism: 1, 1
- Aromatic Acid Breakdown: 1, 4

Biomass reaction E. coli biomass objective function (iJO1366) - WT - with 53.95 GAM estimate: 0.001787 Nicotinamide adenine dinucleotide [cytosol] + 0.149336 L-Methionine [cytosol] + 0.005448 two disacharide linked murein units, tetrapeptide corsslinked tetrapeptide (A2pm->D-ala) (middle of chain) [periplasm] + 0.024732 phosphatidylethanolamine (dihexadec-9enoyl, n-C16:1) [periplasm] + 0.000112 Nicotinamide adenine dinucleotide phosphate [cytosol] + 0.234232 L-Asparagine [cytosol] + 0.000658 Mn2+ [cytosol] + 0.025612 dCTP [cytosol] + 0.255712 L-Glutamate [cytosol] + 0.28742 L-Arginine [cytosol] + 0.255712 L-Glutamine [cytosol] + 4.5e-05 Nicotinamide adenine dinucleotide - reduced [cytosol] + 0.000116 bis-molybdopterin guanine dinucleotide [cytosol] + 7e-06 molybdopterin cytosine dinucleotide [cytosol] + 0.000223 5,6,7,8-Tetrahydrofolate [cytosol] + 0.214798 L-Proline [cytosol] + 7e-06 Molybdate [cytosol] + 0.000223 Siroheme [cytosol] + 0.024805 dTTP [cytosol] + 0.000279 Acetyl-CoA [cytosol] + 0.000307 nickel [cytosol] + 0.000223 Reduced glutathione [cytosol] + 0.499149 L-Alanine [cytosol] + 0.008253 magnesium [cytosol] + 0.000223 Enterochelin [cytosol] + 0.006388 Fe2+ [cytosol] + 3e-06 lipoate (protein bound) [cytosol] + 0.007428 Fe3+ [cytosol] + 0.000168 Coenzyme A [cytosol] + 0.004892 Phosphatidylglycerol (dihexadecanoyl, n-C16:0) [periplasm] + 0.024805 dATP [cytosol] + 0.001345 two linked disacharide tripeptide murein units (uncrosslinked, middle of chain) [periplasm] + 0.234232 L-Aspartate [cytosol] + 5.5e-05 Undecaprenyl diphosphate [cytosol] + 0.000223 Protoheme [cytosol] + 0.000673 three disacharide linked murein units (tetrapeptide crosslinked tetrapeptide (A2pm->D-ala) & tetrapeptide corsslinked tetrapeptide (A2pm->D-ala)) (middle of chain) [periplasm] + 0.129799 CTP [cytosol] + 0.133993 L-Tyrosine [cytosol] + 0.000223 Thiamine diphosphate [cytosol] + 0.000223 Flavin adenine dinucleotide oxidized [cytosol] + 0.003805 Phosphatidylglycerol (dihexadec-9-enoyl, n-C16:1) [periplasm] + 0.333448 L-Lysine [cytosol] + 0.005381 two linked disacharide tetrapeptide murein units (uncrosslinked, middle of chain) [periplasm] + 0.282306 L-Isoleucine [cytosol] + 3.1e-05 Malonyl-CoA [cytosol] + 0.000223 2-Demethylmenaquinol 8 [cytosol] + 54.12 ATP [cytosol] + 0.000223 chorismate [cytosol] + 0.005707 Phosphatidylglycerol (dihexadecanoyl, n-C16:0) [cytosol] + 0.000223 5-Methyltetrahydrofolate [cytosol] + 0.154187 Glycogen [cytosol] + 0.000674 Cu2+ [cytosol] + 0.031798 phosphatidylethanolamine (dihexadecanoyl, n-C16:0) [periplasm] + 0.012747 phosphatidylethanolamine (dioctadec-11-enoyl, n-C18:1) [periplasm] + 0.246506 L-Threonine [cytosol] + 0.437778 L-Leucine [cytosol] + 0.000248 [4Fe-4S] iron-sulfur cluster [cytosol] + 0.00118 cardiolipin (tetraoctadec-11-enoyl, n-C18:1) [periplasm] + 0.411184 L-Valine [cytosol] + 0.000223 Adenosylcobalamin [cytosol] + 0.004952 Calcium [cytosol] + 0.209121 GTP [cytosol] + 0.004952 Chloride [cytosol] + 0.00229 cardiolipin (tetrahexadec-9-enoyl, n-C16:1) [periplasm] + 0.002288 Phosphatidylglycerol (dioctadec-11-enoyl, n-C18:1) [cytosol] + 0.000223 Riboflavin [cytosol] + 0.180021 L-Phenylalanine [cytosol] + 0.000223 10-Formyltetrahydrofolate [cytosol] + 0.000605 two disacharide linked murein units, tripeptide crosslinked tetrapeptide (A2pm->D-ala) (middle of chain) [periplasm] + 0.012366 phosphatidylethanolamine (dihexadecanoyl, n-C16:0) [cytosol] + 0.595297 Glycine [cytosol] + 0.000223 Menaquinol 8 [cytosol] + 0.001961 Phosphatidylglycerol (dioctadec-11-enoyl, n-C18:1) [periplasm] + 2.5e-05 [2Fe-2S] iron-sulfur cluster [cytosol] + 0.025612 dGTP [cytosol] + 0.000223 Heme O [cytosol] + 0.000223 Pyridoxal 5'-phosphate [cytosol] + 0.088988 L-Cysteine [cytosol] + 2e-06 Biotin [cytosol] + 0.004126 Sulfate [cytosol] + 0.209684 L-Serine [cytosol] + 0.012379 Ammonium [cytosol] + 0.000223 Ubiquinol-8 [cytosol] + 0.006744 Spermidine [cytosol] + 0.18569 potassium [cytosol] + 7e-06 molybdopterin guanine dinucleotide [cytosol] + 2.4e-05 Co2+ [cytosol] + 0.004439 Phosphatidylglycerol (dihexadec-9-enoyl, n-C16:1) [cytosol] + 0.009618 phosphatidylethanolamine (dihexadec-9enoyl, n-C16:1) [cytosol] + 0.055234 L-Tryptophan [cytosol] + 0.000223 S-Adenosyl-L-methionine [cytosol] + 0.140101 UTP [cytosol] + 0.002944 cardiolipin (tetrahexadecanoyl, n-C16:0) [periplasm] + 0.008151 core oligosaccharide lipid A [extracellular space] + 0.004957 phosphatidylethanolamine (dioctadec-11-enoyl, n-C18:1) [cytosol] + 9.8e-05 Succinyl-CoA [cytosol] + 0.03327 Putrescine [cytosol] + 0.000324 Zinc [cytosol] + 0.000223 5,10-Methylenetetrahydrofolate [cytosol] + 0.000335 Nicotinamide adenine dinucleotide phosphate - reduced [cytosol] + 0.092056 L-Histidine [cytosol] + 48.7529 H2O [cytosol] => 53.9459 Phosphate [cytosol] + 53.95 ADP [cytosol] + 53.95 H+ [cytosol] + 0.749831 Diphosphate [cytosol]

Biomass reaction E. coli biomass objective function (iJO1366) - core - with 53.95 GAM estimate: 0.153686 L-Methionine [cytosol] + 0.019456 KDO(2)-lipid IV(A) [extracellular space] + 0.02106 phosphatidylethanolamine (dihexadec-9enoyl, n-C16:1) [periplasm] + 0.000447 Nicotinamide adenine dinucleotide phosphate [cytosol] + 0.241055 L-Asparagine [cytosol] + 0.005205 Calcium [cytosol] + 0.000691 Mn2+ [cytosol] + 0.027017 dCTP [cytosol] + 0.26316 L-Glutamate [cytosol] + 0.295792 L-Arginine [cytosol] + 0.290529 L-Isoleucine [cytosol] + 0.26316 L-Glutamine [cytosol] + 0.000223 5,6,7,8-Tetrahydrofolate [cytosol] + 2.5e-05 Co2+ [cytosol] + 0.000122 bis-molybdopterin guanine dinucleotide [cytosol] + 0.000223 Siroheme [cytosol] + 0.026166 dTTP [cytosol] + 0.000323 nickel [cytosol] + 0.513689 L-Alanine [cytosol] + 0.008675 magnesium [cytosol] + 0.006715 Fe2+ [cytosol] + 7e-06 Molybdate [cytosol] + 0.000223 Riboflavin [cytosol] + 0.005205 Chloride [cytosol] + 0.000576 Coenzyme A [cytosol] + 0.241055 L-Aspartate [cytosol] + 0.133508 CTP [cytosol] + 0.017868 phosphatidylethanolamine (dihexadecanoyl, n-C16:0) [cytosol] + 0.001831 Nicotinamide adenine dinucleotide [cytosol] + 0.000223 Thiamine diphosphate [cytosol] + 0.000223 Flavin adenine dinucleotide oxidized [cytosol] + 0.612638 Glycine [cytosol] + 0.343161 L-Lysine [cytosol] + 0.000223 Protoheme [cytosol] + 54.1248 ATP [cytosol] + 0.144104 UTP [cytosol] + 5.5e-05 Undecaprenyl diphosphate [cytosol] + 0.137896 L-Tyrosine [cytosol] + 0.000709 Cu2+ [cytosol] + 0.450531 L-Leucine [cytosol] + 0.253687 L-Threonine [cytosol] + 0.045946 phosphatidylethanolamine (dihexadecanoyl, n-C16:0) [periplasm] + 0.00026 [4Fe-4S] iron-sulfur cluster [cytosol] + 0.013894 two disacharide linked murein units, pentapeptide crosslinked tetrapeptide (A2pm->D-ala) (middle of chain) [periplasm] + 0.000341 Zinc [cytosol] + 0.215096 GTP [cytosol] + 0.185265 L-Phenylalanine [cytosol] + 0.000223 10-Formyltetrahydrofolate [cytosol] + 0.026166 dATP [cytosol] + 2.6e-05 [2Fe-2S] iron-sulfur cluster [cytosol] + 0.027017 dGTP [cytosol] + 0.000223 Pyridoxal 5'-phosphate [cytosol] + 0.09158 L-Cysteine [cytosol] + 2e-06 Biotin [cytosol] + 0.004338 Sulfate [cytosol] + 0.094738 L-Histidine [cytosol] + 0.013013 Ammonium [cytosol] + 0.000223 5,10-Methylenetetrahydrofolate [cytosol] + 0.195193 potassium [cytosol] + 0.221055 L-Proline [cytosol] + 0.054154 phosphatidylethanolamine (dihexadec-9enoyl, n-C16:1) [cytosol] + 0.056843 L-Tryptophan [cytosol] + 0.000223 S-Adenosyl-L-methionine [cytosol] + 0.007808 Fe3+ [cytosol] + 0.423162 L-Valine [cytosol] + 0.000223 2-Octaprenyl-6-hydroxyphenol [cytosol] + 0.215792 L-Serine [cytosol] + 48.6015 H2O [cytosol] => 53.9457 Phosphate [cytosol] + 53.95 ADP [cytosol] + 53.95 H+ [cytosol] + 0.773903 Diphosphate [cytosol]